One subsystem of 1502.338 (emmamglass/PATHGENN), a genome-scale metabolic model of Clostridium perfringens: 11 reactions and 6 genes.
The model file names no subsystems; reactions are grouped by the subsystem or pathway that their identifiers have in BiGG, VMH, KEGG or MetaCyc, so a group may be only a fragment of its pathway.
The model names genes by KEGG entries, such as cpe:CPE1520. These are probably homologs, not this organism's own genes.

1. Valine Transaminase, EC 2.6.1.42, 2.6.1.6
   L-Valine + 2-Oxoglutarate <-> 3-Methyl-2-oxobutanoate + L-Glutamate  (cytosol)
   Genes: cpe:CPE1520

2. Isoleucine Transaminase, EC 2.6.1.42
   L-Isoleucine + 2-Oxoglutarate <-> 3MOP + L-Glutamate  (cytosol)
   Genes: cpe:CPE1520

3. BRANCHED-CHAINAMINOTRANSFERLEU-RXN, EC 2.6.1.42, 2.6.1.6, 2.6.1.67
   L-Leucine + 2-Oxoglutarate <-> 4MOP + L-Glutamate  (cytosol)
   Genes: cpe:CPE1520

4. 3-methyl-2-oxobutanoate dehydrogenase, 4-Methyl-2-oxopentanoate transforming, EC 1.2.4.4
   TPP + H+ + 4MOP <-> 3-Methyl-1-hydroxybutyl-TPP + CO2  (cytosol)
   Genes: vbs:EGM51_15505

5. 3-methyl-2-oxobutanoate dehydrogenase, 3-Methyl-2-oxopentanoate transforming, EC 1.2.4.4
   TPP + H+ + 3MOP <-> 2-Methyl-1-hydroxybutyl-TPP + CO2  (cytosol)
   Genes: vbs:EGM51_15505

6. 3-methyl-2-oxobutanoate dehydrogenase, EC 1.2.4.4
   TPP + H+ + 3-Methyl-2-oxobutanoate <-> CO2 + 2-Methyl-1-hydroxypropyl-TPP  (cytosol)
   Genes: vbs:EGM51_15505

7. 3-methyl-2-oxobutanoate dehydrogenase, 2-Methyl-1-hydroxypropyl-ThPP transforming, EC 1.2.4.4
   2-Methyl-1-hydroxypropyl-TPP + Lipoamide <-> TPP + S-(2-Methylpropionyl)-dihydrolipoamide  (cytosol)
   Genes: vbs:EGM51_15505

8. Isovaleryl-Coa Dehydrogenase, EC 1.3.8.4, 1.3.99.10, 1.3.99.3
   Isovaleryl-CoA + FAD <-> Dimethylacryloyl-CoA + FADH2  (cytosol)
   Genes: boz:DBV39_08730

9. (S)-Methylmalonate semialdehyde:NAD+ oxidoreductase, EC 1.2.1.3
   3-Oxo-2-methylpropanoate + H2O + NAD <-> Methylmalonate + NADH + 2 H+  (cytosol)
   Genes: cpf:CPF_2610

10. Methylmalonyl-Coa Epimerase, EC 5.1.99.1
   L-methylmalonyl-CoA <-> D-methylmalonyl-CoA  (cytosol)
   Genes: dku:Desku_1364

11. 3-Hydroxy-2-methylpropanoate:NAD+ oxidoreductase, EC 1.1.1.31, 1.1.1.35
   (2R)-3-hydroxy-2-methylpropanoate + NAD <-> (2S)-2-methyl-3-oxopropanoate + NADH + H+  (cytosol)
   Genes: cpf:CPF_0381

Genes: cpe:CPE1520, boz:DBV39_08730, cpf:CPF_2610, vbs:EGM51_15505, dku:Desku_1364, cpf:CPF_0381

Subsystem: Valine, leucine and isoleucine degradation